A KEGG organism pathway
Organism: Dehalococcoides mccartyi GT (Prokaryotes > Bacteria > Chloroflexota > Dehalococcoides)
Derived from the reference map by orthology, which does not show that the pathway is active here.

[Genes]
- DehalGT_0960: DNA mismatch repair protein MutS [K03555]
- DehalGT_0937: DNA mismatch repair protein MutL [K03572]
- DehalGT_0938: UvrD/REP helicase [K03657; EC 5.6.2.4]
- DehalGT_0808: single-stranded-DNA-specific exonuclease RecJ [K07462; EC 3.1.-.-]
- DehalGT_0882: single-strand binding protein [K03111]
- DehalGT_1174: DNA polymerase III, alpha subunit [K02337; EC 2.7.7.7]
- DehalGT_0077: DNA polymerase III beta chain [K02338; EC 2.7.7.7]
- DehalGT_0221: DNA polymerase III beta chain [K02338; EC 2.7.7.7]
- DehalGT_0967: DNA polymerase III, beta subunit [K02338; EC 2.7.7.7]
- DehalGT_0521: DNA polymerase III, subunits gamma and tau [K02343; EC 2.7.7.7]
- DehalGT_0047: DNA polymerase III, delta subunit [K02340; EC 2.7.7.7]
- DehalGT_0474: DNA-directed DNA polymerase [K02341; EC 2.7.7.7]
- DehalGT_0533: DNA ligase, NAD-dependent [K01972; EC 6.5.1.2]

This pathway is Mismatch repair - Dehalococcoides mccartyi GT.
KEGG pathway deg03430
Class: Genetic Information Processing > Replication and repair
